One subsystem of Path2Models BMID000000140657, a genome-scale metabolic model of Aeromonas veronii (strain B565): 2 reactions and 2 genes.
The model assigns no subsystems; reactions are grouped by the KEGG pathway of their KEGG reaction, so a group may be only a fragment of its pathway. Arrows are two-way because the pipeline did not curate directions.

reaction | equation | compartment | EC | gene rule | PMID
R07809_c | H2O + MNXM9280 <=> N-acetyl-D-galactosamine + MNXM9325 | intracellular | 3.2.1.52 | B565_1042 or B565_2668 | -
R07810_c | H2O + MNXM7904 <=> N-acetyl-D-galactosamine + MNXM9325 | intracellular | 3.2.1.52 | B565_1042 or B565_2668 | -

Subsystem: Glycosaminoglycan degradation